Pathway: Metabolic pathways - Sulfuricurvum kujiense (part 5 of 5)
KEGG pathway sku01100
Organism: Sulfuricurvum kujiense (Prokaryotes > Bacteria > Campylobacterota > Sulfuricurvum)
Genes are placed on KEGG's reference pathway by orthology. The organism may not use every step.
Only part of this genome's gene assignments is listed here.

[Further reactions]
- 2-Oxobutanoate <=> Propanoyl-CoA. 2 Oxidized ferredoxin + 2-Oxobutanoate + CoA <=> 2 Reduced ferredoxin + Propanoyl-CoA + CO2 + 2 H+ (R01199, EC 1.2.7.1). Catalysed by pyruvate ferredoxin oxidoreductase alpha subunit: Sulku_2330; pyruvate ferredoxin oxidoreductase beta subunit: Sulku_2329; pyruvate ferredoxin oxidoreductase delta subunit: Sulku_2331.
- D-Fructose 1-phosphate <=> Glycerone phosphate. D-Fructose 1-phosphate <=> Glycerone phosphate + D-Glyceraldehyde (R02568, EC 4.1.2.13). Catalysed by fructose-bisphosphate aldolase, class II: Sulku_0633.
- CMP <=> Cytidine. CMP + H2O <=> Cytidine + Orthophosphate (R00511, EC 3.1.3.5). Catalysed by 5'-nucleotidase: Sulku_1710; 5'/3'-nucleotidase: 5'-nucleotidase.
- Uracil <=> Cytosine. Cytosine + H2O <=> Uracil + Ammonia (R00974, EC 3.5.4.1). Catalysed by cytosine/creatinine deaminase: Sulku_1016.
- Cytidine <=> Cytosine. Cytidine + Orthophosphate <=> Cytosine + alpha-D-Ribose 1-phosphate (R02296, EC 2.4.2.2). Catalysed by purine/pyrimidine-nucleoside phosphorylase: Sulku_0213.
- dCTP <=> dUTP. dCTP + H2O <=> dUTP + Ammonia (R02325, EC 3.5.4.13). Catalysed by dCTP deaminase: Sulku_2373.
- dUDP <=> dUMP. ATP + dUMP <=> ADP + dUDP (R02098, EC 2.7.4.9). Catalysed by dTMP kinase: Sulku_1235.
- dUTP <=> UTP. UTP + Formate <=> dUTP + CO2 + H2O (R11635, EC 1.1.98.6). Catalysed by ribonucleoside-triphosphate reductase (formate): Sulku_2606.
- CTP <=> dCTP. CTP + Formate <=> dCTP + CO2 + H2O (R11636, EC 1.1.98.6). Catalysed by ribonucleoside-triphosphate reductase (formate): Sulku_2606.
- L-Serine <=> 5,10-Methylenetetrahydromethanopterin. L-Serine + 5,6,7,8-Tetrahydromethanopterin <=> 5,10-Methylenetetrahydromethanopterin + Glycine + H2O (R09099, EC 2.1.2.1). Catalysed by glycine hydroxymethyltransferase: Sulku_1163, Sulku_2669.
- Uroporphyrinogen I <=> Coproporphyrinogen I. Uroporphyrinogen I <=> Coproporphyrinogen I + 4 CO2 (R04972, EC 4.1.1.37). Catalysed by uroporphyrinogen decarboxylase: Sulku_2089.
- Hydroxyproline <=> L-1-Pyrroline-3-hydroxy-5-carboxylate. Hydroxyproline + NAD+ <=> L-1-Pyrroline-3-hydroxy-5-carboxylate + NADH + H+ (R03291, EC 1.5.1.2). Catalysed by pyrroline-5-carboxylate reductase: Sulku_0302.
- Hydroxyproline <=> L-1-Pyrroline-3-hydroxy-5-carboxylate. Hydroxyproline + NADP+ <=> L-1-Pyrroline-3-hydroxy-5-carboxylate + NADPH + H+ (R03293, EC 1.5.1.2). Catalysed by pyrroline-5-carboxylate reductase: Sulku_0302.
- alpha-D-Ribose 1-phosphate <=> D-Ribose 5-phosphate (R01057, EC 5.4.2.2). Catalysed by phosphomannomutase / phosphoglucomutase: Sulku_2078.
- UMP <=> Uridine. UMP + H2O <=> Uridine + Orthophosphate (R00963, EC 3.1.3.5). Catalysed by 5'-nucleotidase: Sulku_1710; 5'/3'-nucleotidase: 5'-nucleotidase.
- Thiamin diphosphate <=> Thiamin triphosphate. Thiamin diphosphate + ADP <=> Thiamin triphosphate + AMP (R11319, EC 2.7.4.3). Catalysed by adenylate kinase: Sulku_1000, Sulku_1001.
- Inositol 1-phosphate <=> myo-Inositol. Inositol 1-phosphate + H2O <=> myo-Inositol + Orthophosphate (R01185, EC 3.1.3.25). Catalysed by myo-inositol-1(or 4)-monophosphatase: Sulku_1128.
- myo-Inositol <=> 2,4,6/3,5-Pentahydroxycyclohexanone. myo-Inositol + NAD+ <=> 2,4,6/3,5-Pentahydroxycyclohexanone + NADH + H+ (R01183, EC 1.1.1.18). Catalysed by myo-inositol 2-dehydrogenase / D-chiro-inositol 1-dehydrogenase: Sulku_0157.
- 4-Hydroxybenzaldehyde <=> 4-Cresol. 4-Cresol + 4 Oxidized azurin + H2O <=> 4-Hydroxybenzaldehyde + 4 Reduced azurin + 4 H+ (R02675, EC 1.17.9.1). Catalysed by 4-cresol dehydrogenase (hydroxylating) flavoprotein subunit: Sulku_2563.
- 2-Polyprenyl-6-methoxy-1,4-benzoquinone <=> 2-Polyprenyl-3-methyl-6-methoxy-1,4-benzoquinone. 2-Polyprenyl-6-methoxy-1,4-benzoquinone + S-Adenosyl-L-methionine <=> 2-Polyprenyl-3-methyl-6-methoxy-1,4-benzoquinone + S-Adenosyl-L-homocysteine (R08774). Catalysed by demethylmenaquinone methyltransferase / 2-methoxy-6-polyprenyl-1,4-benzoquinol methylase: Sulku_0464.
- Links Ubiquinol and Ubiquinone. 2 Ubiquinol + Oxygen + 4 H+ <=> 2 Ubiquinone + 2 H2O + 4 H+ (R11325, EC 7.1.1.7). Catalysed by cytochrome bd ubiquinol oxidase subunit I: Sulku_2014; cytochrome bd ubiquinol oxidase subunit II: Sulku_2015.
- meso-2,6-Diaminoheptanedioate <=> UDP-N-acetylmuramoyl-L-alanyl-gamma-D-glutamyl-meso-2,6-diaminopimelate. ATP + UDP-N-acetylmuramoyl-L-alanyl-D-glutamate + meso-2,6-Diaminoheptanedioate <=> ADP + Orthophosphate + UDP-N-acetylmuramoyl-L-alanyl-gamma-D-glutamyl-meso-2,6-diaminopimelate (R02788, EC 6.3.2.13). Catalysed by UDP-N-acetylmuramoyl-L-alanyl-D-glutamate--2,6-diaminopimelate ligase: Sulku_2289.
- UDP-N-acetylmuramoyl-L-alanyl-gamma-D-glutamyl-meso-2,6-diaminopimelate <=> UDP-N-acetylmuramoyl-L-alanyl-D-glutamyl-6-carboxy-L-lysyl-D-alanyl-D-alanine. ATP + UDP-N-acetylmuramoyl-L-alanyl-gamma-D-glutamyl-meso-2,6-diaminopimelate + D-Alanyl-D-alanine <=> ADP + Orthophosphate + UDP-N-acetylmuramoyl-L-alanyl-D-glutamyl-6-carboxy-L-lysyl-D-alanyl-D-alanine (R04617, EC 6.3.2.10). Catalysed by UDP-N-acetylmuramoyl-tripeptide--D-alanyl-D-alanine ligase: Sulku_0943.
- UDP-N-acetylmuramoyl-L-alanyl-D-glutamyl-6-carboxy-L-lysyl-D-alanyl-D-alanine <=> Undecaprenyl-diphospho-N-acetylmuramoyl-L-alanyl-D-glutamyl-meso-2,6-diaminopimeloyl-D-alanyl-D-alanine. UDP-N-acetylmuramoyl-L-alanyl-D-glutamyl-6-carboxy-L-lysyl-D-alanyl-D-alanine + di-trans,poly-cis-Undecaprenyl phosphate <=> UMP + Undecaprenyl-diphospho-N-acetylmuramoyl-L-alanyl-D-glutamyl-meso-2,6-diaminopimeloyl-D-alanyl-D-alanine (R05630, EC 2.7.8.13). Catalysed by phospho-N-acetylmuramoyl-pentapeptide-transferase: Sulku_0361.
- Undecaprenyl-diphospho-N-acetylmuramoyl-L-alanyl-D-glutamyl-meso-2,6-diaminopimeloyl-D-alanyl-D-alanine <=> Undecaprenyl-diphospho-N-acetylmuramoyl-(N-acetylglucosamine)-L-alanyl-D-glutamyl-meso-2,6-diaminopimeloyl-D-alanyl-D-alanine. Undecaprenyl-diphospho-N-acetylmuramoyl-L-alanyl-D-glutamyl-meso-2,6-diaminopimeloyl-D-alanyl-D-alanine + UDP-N-acetyl-alpha-D-glucosamine <=> Undecaprenyl-diphospho-N-acetylmuramoyl-(N-acetylglucosamine)-L-alanyl-D-glutamyl-meso-2,6-diaminopimeloyl-D-alanyl-D-alanine + UDP (R05032, EC 2.4.1.227). Catalysed by UDP-N-acetylglucosamine--N-acetylmuramyl-(pentapeptide) pyrophosphoryl-undecaprenol N-acetylglucosamine transferase: Sulku_2246.
- 5-Dehydro-4-deoxy-D-glucarate <=> 2-Hydroxy-3-oxopropanoate. 5-Dehydro-4-deoxy-D-glucarate <=> Pyruvate + 2-Hydroxy-3-oxopropanoate (R02754, EC 4.1.2.20). Catalysed by 2-dehydro-3-deoxyglucarate aldolase: Sulku_2392.
- Nicotinate D-ribonucleotide <=> Nicotinate D-ribonucleoside. Nicotinate D-ribonucleotide + H2O <=> Nicotinate D-ribonucleoside + Orthophosphate (R03346, EC 3.1.3.5). Catalysed by 5'-nucleotidase: Sulku_1710; 5'/3'-nucleotidase: 5'-nucleotidase.
- NAD+ <=> NADP+. ATP + NAD+ <=> ADP + NADP+ (R00104, EC 2.7.1.23). Catalysed by NAD+ kinase: Sulku_1436.
- NAD+ <=> Nicotinamide. NAD+ + Histone N6-acetyl-L-lysine + H2O <=> Nicotinamide + Histone-L-lysine + O-Acetyl-ADP-ribose + H+ (R10633, EC 2.3.1.286). Catalysed by NAD-dependent protein deacetylase/lipoamidase: Sulku_0813.
- NAD+ <=> Nicotinamide. NAD+ + Protein N6-acetyl-L-lysine + H2O <=> Nicotinamide + Protein lysine + O-Acetyl-ADP-ribose + H+ (R10634, EC 2.3.1.286). Catalysed by NAD-dependent protein deacetylase/lipoamidase: Sulku_0813.
- dGDP <=> dGTP. dGTP + Pyruvate <=> dGDP + Phosphoenolpyruvate (R01858, EC 2.7.1.40). Catalysed by pyruvate kinase: Sulku_0619, Sulku_1273.
- dGDP <=> dGMP. ATP + dGMP <=> ADP + dGDP (R02090, EC 2.7.4.8). Catalysed by guanylate kinase: Sulku_0241.
- L-Alanine <=> Pyruvate. L-Alanine + NAD+ + H2O <=> Pyruvate + Ammonia + NADH + H+ (R00396, EC 1.4.1.1). Catalysed by alanine dehydrogenase: Sulku_1314.
- L-Alanine <=> D-Alanine (R00401, EC 5.1.1.1). Catalysed by alanine racemase: Sulku_2174.
- Formate <=> CO2. Formate + NAD+ <=> H+ + CO2 + NADH (R00519, EC 1.17.1.9). Catalysed by formate dehydrogenase major subunit: Sulku_0217.
- Indole <=> L-Tryptophan. L-Serine + Indole <=> L-Tryptophan + H2O (R00674, EC 4.2.1.20). Catalysed by tryptophan synthase alpha chain: Sulku_1983; tryptophan synthase beta chain: Sulku_1566.
- O-Phospho-L-serine <=> L-Cysteine. O-Phospho-L-serine + Hydrogen sulfide <=> L-Cysteine + Orthophosphate (R07274, EC 2.5.1.47). Catalysed by cysteine synthase: Sulku_0512, Sulku_1054.
- Thymine <=> Thymidine. Thymidine + Orthophosphate <=> Thymine + 2-Deoxy-D-ribose 1-phosphate (R01570, EC 2.4.2.2). Catalysed by purine/pyrimidine-nucleoside phosphorylase: Sulku_0213.
- Thymidine <=> dTMP. dTMP + H2O <=> Thymidine + Orthophosphate (R01569, EC 3.1.3.5). Catalysed by 5'-nucleotidase: Sulku_1710; 5'/3'-nucleotidase: 5'-nucleotidase.
- 7,8-Diaminononanoate <=> 8-Amino-7-(carboxyamino)nonanoate. 7,8-Diaminononanoate + CO2 <=> 8-Amino-7-(carboxyamino)nonanoate (R12933, EC 6.3.3.3). Catalysed by dethiobiotin synthetase: Sulku_1934.
- Biotin <=> Biotinyl-5'-AMP. ATP + Biotin <=> Diphosphate + Biotinyl-5'-AMP (R01074, EC 6.3.4.15). Catalysed by BirA family transcriptional regulator, biotin operon repressor / biotin---[acetyl-CoA-carboxylase] ligase: Sulku_0751.
- Biotinyl-5'-AMP <=> Holo-[carboxylase]. Biotinyl-5'-AMP + Apo-[carboxylase] <=> AMP + Holo-[carboxylase] (R05145, EC 6.3.4.15). Catalysed by BirA family transcriptional regulator, biotin operon repressor / biotin---[acetyl-CoA-carboxylase] ligase: Sulku_0751.
- Urea <=> Urea-1-carboxylate. ATP + Urea + HCO3- <=> ADP + Orthophosphate + Urea-1-carboxylate (R00774, EC 6.3.4.6). Catalysed by urea/guanidine carboxylase: Sulku_0129.
- Urea-1-carboxylate <=> CO2. Urea-1-carboxylate + H2O <=> 2 CO2 + 2 Ammonia (R00005, EC 3.5.1.54). Catalysed by allophanate hydrolase: Sulku_0131.
- HCO3- <=> CO2. HCO3- + H+ <=> CO2 + H2O (R10092, EC 4.2.1.1). Catalysed by carbonic anhydrase: Sulku_0484, Sulku_1595.
- Maltose <=> D-Glucose. Amylose + n D-Glucose <=> n Maltose (R05196, EC 2.4.1.25). Catalysed by 4-alpha-glucanotransferase: Sulku_1265.
- Reduced FMN <=> Dimethylbenzimidazole. Reduced FMN + Oxygen <=> Dimethylbenzimidazole + D-Erythrose 4-phosphate + H2O (R09083, EC 1.13.11.79). Catalysed by 5,6-dimethylbenzimidazole synthase: Sulku_0029.
- Reduced FMN <=> Prenylated FMNH2. Dimethylallyl phosphate + Reduced FMN <=> Prenylated FMNH2 + Orthophosphate (R11225, EC 2.5.1.129). Catalysed by flavin prenyltransferase: Sulku_1237.
- Molybdoenzyme molybdenum cofactor <=> Guanylyl molybdenum cofactor. Molybdoenzyme molybdenum cofactor + GTP <=> Guanylyl molybdenum cofactor + Diphosphate (R11581, EC 2.7.7.77). Catalysed by molybdenum cofactor guanylyltransferase: Sulku_2481.
- Propanoate <=> Propanoyl-CoA. ATP + Propanoate + CoA <=> AMP + Diphosphate + Propanoyl-CoA (R00925, EC 6.2.1.1). Catalysed by acetyl-CoA synthetase: Sulku_1828.
- Propanoate <=> Propanoyl phosphate. ATP + Propanoate <=> ADP + Propanoyl phosphate (R01353, EC 2.7.2.1). Catalysed by acetate kinase: Sulku_1276.
- D-Tagatose 6-phosphate <=> D-Tagatose 1,6-bisphosphate. D-Tagatose 6-phosphate + ATP <=> D-Tagatose 1,6-bisphosphate + ADP (R03236, EC 2.7.1.11). Catalysed by 6-phosphofructokinase 1: Sulku_1881.
- D-Tagatose 6-phosphate <=> D-Tagatose 1,6-bisphosphate. CTP + D-Tagatose 6-phosphate <=> CDP + D-Tagatose 1,6-bisphosphate (R03237, EC 2.7.1.11). Catalysed by 6-phosphofructokinase 1: Sulku_1881.
- D-Tagatose 6-phosphate <=> D-Tagatose 1,6-bisphosphate. UTP + D-Tagatose 6-phosphate <=> UDP + D-Tagatose 1,6-bisphosphate (R03238, EC 2.7.1.11). Catalysed by 6-phosphofructokinase 1: Sulku_1881.
- D-Tagatose 6-phosphate <=> D-Tagatose 1,6-bisphosphate. ITP + D-Tagatose 6-phosphate <=> IDP + D-Tagatose 1,6-bisphosphate (R03239, EC 2.7.1.11). Catalysed by 6-phosphofructokinase 1: Sulku_1881.
- myo-Inositol 4-phosphate <=> myo-Inositol. myo-Inositol 4-phosphate + H2O <=> myo-Inositol + Orthophosphate (R01186, EC 3.1.3.25). Catalysed by myo-inositol-1(or 4)-monophosphatase: Sulku_1128.
- Agmatine <=> N-Carbamoylputrescine. Agmatine + H2O <=> N-Carbamoylputrescine + Ammonia (R01416, EC 3.5.3.12). Catalysed by agmatine deiminase: Sulku_2175.
- N-Carbamoylputrescine <=> Putrescine. N-Carbamoylputrescine + H2O <=> Putrescine + CO2 + Ammonia (R01152, EC 3.5.1.53). Catalysed by N-carbamoylputrescine amidase: Sulku_0245.
- Agmatine <=> N1-[(S)-3-amino-3-carboxypropyl]agmatine. N1-[(S)-3-amino-3-carboxypropyl]agmatine + NADP+ + H2O <=> Agmatine + L-Aspartate 4-semialdehyde + NADPH + H+ (R13291, EC 1.5.1.55). Catalysed by carboxyaminopropylagmatine dehydrogenase: Sulku_1352.
- N1-[(S)-3-amino-3-carboxypropyl]agmatine <=> N1-(3-Aminopropyl)agmatine. N1-[(S)-3-amino-3-carboxypropyl]agmatine <=> N1-(3-Aminopropyl)agmatine + CO2 (R13284, EC 4.1.1.127). Catalysed by carboxyaminopropylagmatine decarboxylase: Sulku_0961.
- Creatinine <=> N-Methylhydantoin. Creatinine + H2O <=> N-Methylhydantoin + Ammonia (R02922, EC 3.5.4.21). Catalysed by cytosine/creatinine deaminase: Sulku_1016.
- 3'-Phosphoadenylyl sulfate <=> Adenylyl sulfate. 3'-Phosphoadenylyl sulfate + H2O <=> Adenylyl sulfate + Orthophosphate (R00508, EC 3.1.3.7). Catalysed by bifunctional oligoribonuclease and PAP phosphatase NrnA: Sulku_0454.
- sn-Glycerol 3-phosphate <=> Glycerone phosphate. sn-Glycerol 3-phosphate + NAD+ <=> Glycerone phosphate + NADH + H+ (R00842, EC 1.1.1.94). Catalysed by glycerol-3-phosphate dehydrogenase (NAD(P)+): Sulku_0825.
- sn-Glycerol 3-phosphate <=> Glycerone phosphate. sn-Glycerol 3-phosphate + NADP+ <=> Glycerone phosphate + NADPH + H+ (R00844, EC 1.1.1.94). Catalysed by glycerol-3-phosphate dehydrogenase (NAD(P)+): Sulku_0825.
- sn-Glycerol 3-phosphate <=> 1-Acyl-sn-glycerol 3-phosphate. Acyl phosphate + sn-Glycerol 3-phosphate <=> 1-Acyl-sn-glycerol 3-phosphate + Orthophosphate (R12241, EC 2.3.1.275). Catalysed by acyl phosphate:glycerol-3-phosphate acyltransferase: Sulku_0438.
- 1-Organyl-2-lyso-sn-glycero-3-phosphocholine <=> 1-Radyl-2-acyl-sn-glycero-3-phosphocholine. 1-Radyl-2-acyl-sn-glycero-3-phosphocholine + H2O <=> 1-Organyl-2-lyso-sn-glycero-3-phosphocholine + Carboxylate (R07387, EC 3.1.1.4). Catalysed by phospholipase A1/A2: Sulku_2659.
- 1,2-Diacyl-sn-glycerol <=> Phosphatidate. ATP + 1,2-Diacyl-sn-glycerol <=> ADP + Phosphatidate (R02240, EC 2.7.1.107). Catalysed by diacylglycerol kinase (ATP): Sulku_1353.
- 4-Deoxy-L-threo-hex-4-enopyranuronate <=> 5-Dehydro-4-deoxy-D-glucuronate (R13196, EC 4.2.99.25). Catalysed by unsaturated pyranuronate lyase: Sulku_2750.
- CDP-diacylglycerol <=> Phosphatidylglycerophosphate. CDP-diacylglycerol + sn-Glycerol 3-phosphate <=> CMP + Phosphatidylglycerophosphate (R01801, EC 2.7.8.5). Catalysed by CDP-diacylglycerol---glycerol-3-phosphate 3-phosphatidyltransferase: Sulku_0930.
- Phosphatidylglycerophosphate <=> Phosphatidylglycerol. Phosphatidylglycerophosphate + H2O <=> Phosphatidylglycerol + Orthophosphate (R02029, EC 3.1.3.27). Catalysed by phosphatidylglycerophosphatase A: Sulku_0652.
- D-Glucose 6-phosphate <=> D-Fructose 6-phosphate (R00771, EC 5.3.1.9). Catalysed by glucose-6-phosphate isomerase: Sulku_1181, Sulku_1271.
- Cys-Gly <=> Glycine + L-Cysteine. Cys-Gly + H2O <=> L-Cysteine + Glycine (R00899, EC 3.4.11.1, 3.4.11.2). Catalysed by leucyl aminopeptidase: Sulku_1568; aminopeptidase N: Sulku_2026.
- R-S-Cysteinylglycine <=> S-Substituted L-cysteine. R-S-Cysteinylglycine + H2O <=> S-Substituted L-cysteine + Glycine (R04951, EC 3.4.11.1, 3.4.11.2). Catalysed by leucyl aminopeptidase: Sulku_1568; aminopeptidase N: Sulku_2026.
- Glutathione disulfide <=> Glutathione. Hydrogen peroxide + 2 Glutathione <=> Glutathione disulfide + 2 H2O (R00274, EC 1.11.1.9). Catalysed by glutathione peroxidase: Sulku_1662.
- Nitroalkane <=> Nitrite. Ethylnitronate + Oxygen + Reduced FMN <=> Acetaldehyde + Nitrite + FMN + H2O (R00025, EC 1.13.12.16). Catalysed by nitronate monooxygenase: Sulku_1851.
- L-Asparagine <=> L-Aspartate. L-Asparagine + H2O <=> L-Aspartate + Ammonia (R00485, EC 3.5.1.1). Catalysed by L-asparaginase: Sulku_2148.
- L-Asparagine <=> L-Aspartate. ATP + L-Aspartate + L-Glutamine + H2O <=> AMP + Diphosphate + L-Asparagine + L-Glutamate (R00578, EC 6.3.5.4). Catalysed by asparagine synthase (glutamine-hydrolysing): Sulku_2377, Sulku_2384.
- ITP <=> IMP. ITP + H2O <=> IMP + Diphosphate (R00720, EC 3.6.1.66). Catalysed by XTP/dITP diphosphohydrolase: Sulku_2359.
- ITP <=> IDP. ATP + IDP <=> ADP + ITP (R00722, EC 2.7.4.6). Catalysed by nucleoside-diphosphate kinase: Sulku_2159.
- O-Acetyl-L-homoserine <=> L-Homocysteine. O-Acetyl-L-homoserine + Hydrogen sulfide <=> L-Homocysteine + Acetate (R01287, EC 2.5.1.49). Catalysed by O-acetylhomoserine (thiol)-lyase: Sulku_0790, Sulku_1933.
- 2-Oxosuccinamate <=> Oxaloacetate. 2-Oxosuccinamate + H2O <=> Oxaloacetate + Ammonia (R00348, EC 3.5.1.3). Catalysed by omega-amidase: Sulku_0770, Sulku_2536.
- Acyl-[acyl-carrier protein] <=> trans-2,3-Dehydroacyl-[acyl-carrier protein]. Acyl-[acyl-carrier protein] + NADP+ <=> trans-2,3-Dehydroacyl-[acyl-carrier protein] + NADPH + H+ (R01404, EC 1.3.1.10). Catalysed by enoyl-[acyl-carrier protein] reductase I: Sulku_0290.
- 5-Methylcytosine <=> Thymine. 5-Methylcytosine + H2O <=> Thymine + Ammonia (R01411, EC 3.5.4.1). Catalysed by cytosine/creatinine deaminase: Sulku_1016.
- Deoxycytidine <=> dCMP. dCMP + H2O <=> Deoxycytidine + Orthophosphate (R01664, EC 3.1.3.5). Catalysed by 5'-nucleotidase: Sulku_1710; 5'/3'-nucleotidase: 5'-nucleotidase.
- (R)-S-Lactoylglutathione <=> (R)-Lactate. (R)-S-Lactoylglutathione + H2O <=> Glutathione + (R)-Lactate (R01736, EC 3.1.2.6). Catalysed by hydroxyacylglutathione hydrolase: Sulku_1584.
- O-Acetyl-L-homoserine <=> L-Homoserine. Acetyl-CoA + L-Homoserine <=> CoA + O-Acetyl-L-homoserine (R01776, EC 2.3.1.31). Catalysed by homoserine O-acetyltransferase/O-succinyltransferase: Sulku_0791.
- O-Acetyl-L-homoserine <=> L-Homocysteine. O-Acetyl-L-homoserine + Thiosulfate + Thioredoxin + H+ <=> L-Homocysteine + Sulfite + Thioredoxin disulfide + Acetate (R02026). Catalysed by O-acetylhomoserine (thiol)-lyase: Sulku_0790, Sulku_1933.
- Arachidonate <=> Phosphatidylcholine. Phosphatidylcholine + H2O <=> 1-Acyl-sn-glycero-3-phosphocholine + Arachidonate (R01317, EC 3.1.1.4). Catalysed by phospholipase A1/A2: Sulku_2659.
- Nicotinamide-beta-riboside <=> Nicotinamide D-ribonucleotide. Nicotinamide D-ribonucleotide + H2O <=> Nicotinamide-beta-riboside + Orthophosphate (R02323, EC 3.1.3.5). Catalysed by 5'-nucleotidase: Sulku_1710; 5'/3'-nucleotidase: 5'-nucleotidase.
- Nicotinamide D-ribonucleotide <=> NAD+. ATP + Nicotinamide D-ribonucleotide <=> Diphosphate + NAD+ (R00137, EC 2.7.7.18). Catalysed by nicotinate-nucleotide adenylyltransferase: Sulku_0286.
- Nicotinamide D-ribonucleotide <=> Nicotinate D-ribonucleotide. Nicotinamide D-ribonucleotide + H2O <=> Nicotinate D-ribonucleotide + Ammonia (R02322, EC 3.5.1.42). Catalysed by nicotinamide-nucleotide amidase: Sulku_0785.
- Deoxyuridine <=> dUMP. dUMP + H2O <=> Deoxyuridine + Orthophosphate (R02102, EC 3.1.3.5). Catalysed by 5'-nucleotidase: Sulku_1710; 5'/3'-nucleotidase: 5'-nucleotidase.
- beta-D-Fructose 6-phosphate <=> alpha-D-Glucose 6-phosphate. alpha-D-Glucose 6-phosphate <=> beta-D-Fructose 6-phosphate (R02740, EC 5.3.1.9). Catalysed by glucose-6-phosphate isomerase: Sulku_1181, Sulku_1271.
- 3-Oxoacyl-[acyl-carrier protein] <=> (3R)-3-Hydroxyacyl-[acyl-carrier protein]. (3R)-3-Hydroxyacyl-[acyl-carrier protein] + NADP+ <=> 3-Oxoacyl-[acyl-carrier protein] + NADPH + H+ (R02767, EC 1.1.1.100). Catalysed by 3-oxoacyl-[acyl-carrier protein] reductase: Sulku_0363.
- (3R)-3-Hydroxyacyl-[acyl-carrier protein] <=> trans-2,3-Dehydroacyl-[acyl-carrier protein]. (3R)-3-Hydroxyacyl-[acyl-carrier protein] <=> trans-2,3-Dehydroacyl-[acyl-carrier protein] + H2O (R10208, EC 4.2.1.59). Catalysed by 3-hydroxyacyl-[acyl-carrier-protein] dehydratase: Sulku_1840.
- UDP-N-acetylmuramoyl-L-alanine <=> UDP-N-acetylmuramoyl-L-alanyl-D-glutamate. ATP + UDP-N-acetylmuramoyl-L-alanine + D-Glutamate <=> ADP + Orthophosphate + UDP-N-acetylmuramoyl-L-alanyl-D-glutamate (R02783, EC 6.3.2.9). Catalysed by UDP-N-acetylmuramoylalanine--D-glutamate ligase: Sulku_0360.
- UDP-N-acetylmuramoyl-L-alanyl-gamma-D-glutamyl-L-lysine <=> UDPMurNAc(oyl-L-Ala-D-gamma-Glu-L-Lys-D-Ala-D-Ala). ATP + UDP-N-acetylmuramoyl-L-alanyl-gamma-D-glutamyl-L-lysine + D-Alanyl-D-alanine <=> ADP + Orthophosphate + UDPMurNAc(oyl-L-Ala-D-gamma-Glu-L-Lys-D-Ala-D-Ala) (R04573, EC 6.3.2.10). Catalysed by UDP-N-acetylmuramoyl-tripeptide--D-alanyl-D-alanine ligase: Sulku_0943.
- UDPMurNAc(oyl-L-Ala-D-gamma-Glu-L-Lys-D-Ala-D-Ala) <=> MurAc(oyl-L-Ala-D-gamma-Glu-L-Lys-D-Ala-D-Ala)-diphospho-undecaprenol. UDPMurNAc(oyl-L-Ala-D-gamma-Glu-L-Lys-D-Ala-D-Ala) + di-trans,poly-cis-Undecaprenyl phosphate <=> UMP + MurAc(oyl-L-Ala-D-gamma-Glu-L-Lys-D-Ala-D-Ala)-diphospho-undecaprenol (R05629, EC 2.7.8.13). Catalysed by phospho-N-acetylmuramoyl-pentapeptide-transferase: Sulku_0361.
- MurAc(oyl-L-Ala-D-gamma-Glu-L-Lys-D-Ala-D-Ala)-diphospho-undecaprenol <=> Undecaprenyl-diphospho-N-acetylmuramoyl-(N-acetylglucosamine)-L-alanyl-gamma-D-glutamyl-L-lysyl-D-alanyl-D-alanine. MurAc(oyl-L-Ala-D-gamma-Glu-L-Lys-D-Ala-D-Ala)-diphospho-undecaprenol + UDP-N-acetyl-alpha-D-glucosamine <=> Undecaprenyl-diphospho-N-acetylmuramoyl-(N-acetylglucosamine)-L-alanyl-gamma-D-glutamyl-L-lysyl-D-alanyl-D-alanine + UDP (R05662, EC 2.4.1.227). Catalysed by UDP-N-acetylglucosamine--N-acetylmuramyl-(pentapeptide) pyrophosphoryl-undecaprenol N-acetylglucosamine transferase: Sulku_2246.
- XTP <=> Xanthosine 5'-phosphate. XTP + H2O <=> Xanthosine 5'-phosphate + Diphosphate (R02720, EC 3.6.1.66). Catalysed by XTP/dITP diphosphohydrolase: Sulku_2359.
- Pantetheine <=> Pantetheine 4'-phosphate. ATP + Pantetheine <=> ADP + Pantetheine 4'-phosphate (R02971, EC 2.7.1.33). Catalysed by type III pantothenate kinase: Sulku_1177.
- UDP-N-acetylmuramoyl-L-alanine <=> UDP-N-acetylmuramate. ATP + UDP-N-acetylmuramate + L-Alanine <=> ADP + Orthophosphate + UDP-N-acetylmuramoyl-L-alanine (R03193, EC 6.3.2.8). Catalysed by UDP-N-acetylmuramate--alanine ligase: Sulku_0806.
- 2',3'-Cyclic AMP <=> 3'-AMP. 2',3'-Cyclic AMP + H2O <=> 3'-AMP (R03537, EC 3.1.4.16). Catalysed by 2',3'-cyclic-nucleotide 2'-phosphodiesterase: Sulku_0531.
- 3'-AMP <=> Adenosine. 3'-AMP + H2O <=> Adenosine + Orthophosphate (R01562, EC 3.1.3.6). Catalysed by 5'/3'-nucleotidase: 5'-nucleotidase.
- 2',3'-Cyclic UMP <=> 3'-UMP. 2',3'-Cyclic UMP + H2O <=> 3'-UMP (R03538, EC 3.1.4.16). Catalysed by 2',3'-cyclic-nucleotide 2'-phosphodiesterase: Sulku_0531.
- 3'-UMP <=> Uridine. 3'-UMP + H2O <=> Uridine + Orthophosphate (R01877, EC 3.1.3.6). Catalysed by 5'/3'-nucleotidase: 5'-nucleotidase.
- Carbamate <=> Carbamoyl phosphate. ATP + Carbamate <=> ADP + Carbamoyl phosphate (R01395, EC 6.3.5.5). Catalysed by carbamoyl-phosphate synthase large subunit: Sulku_1845; carbamoyl-phosphate synthase small subunit: Sulku_2351.
- D-Allose 6-phosphate <=> D-Allulose 6-phosphate (R09030, EC 5.3.1.6). Catalysed by ribose 5-phosphate isomerase B: Sulku_1563.
- Linoleate <=> Phosphatidylcholine. Phosphatidylcholine + H2O <=> 1-Acyl-sn-glycero-3-phosphocholine + Linoleate (R07064, EC 3.1.1.4). Catalysed by phospholipase A1/A2: Sulku_2659.
- Glutaminyl-tRNA <=> L-Glutamine. ATP + L-Glutamine + tRNA(Gln) <=> AMP + Diphosphate + Glutaminyl-tRNA (R03652, EC 6.1.1.18). Catalysed by glutaminyl-tRNA synthetase: Sulku_1517.
- Glutaminyl-tRNA <=> L-Glutamyl-tRNA(Gln). Glutaminyl-tRNA + L-Glutamate + Orthophosphate + ADP <=> L-Glutamyl-tRNA(Gln) + L-Glutamine + ATP + H2O (R03905, EC 6.3.5.7). Catalysed by aspartyl-tRNA(Asn)/glutamyl-tRNA(Gln) amidotransferase subunit A: Sulku_0788; aspartyl-tRNA(Asn)/glutamyl-tRNA(Gln) amidotransferase subunit B: Sulku_0822; aspartyl-tRNA(Asn)/glutamyl-tRNA(Gln) amidotransferase subunit C: Sulku_1172.
- 2',3'-Cyclic CMP <=> 3'-CMP. 2',3'-Cyclic CMP + H2O <=> 3'-CMP (R03929, EC 3.1.4.16). Catalysed by 2',3'-cyclic-nucleotide 2'-phosphodiesterase: Sulku_0531.
- 3'-CMP <=> Cytidine. 3'-CMP + H2O <=> Cytidine + Orthophosphate (R02370, EC 3.1.3.6). Catalysed by 5'/3'-nucleotidase: 5'-nucleotidase.
- L-Selenocystathionine <=> Selenohomocysteine. L-Selenocystathionine + H2O <=> Selenohomocysteine + Ammonia + Pyruvate (R04941, EC 4.4.1.13). Catalysed by cysteine-S-conjugate beta-lyase: Sulku_1904.
- Selenohomocysteine <=> L-Selenomethionine. Selenohomocysteine + 5-Methyltetrahydropteroyltri-L-glutamate <=> L-Selenomethionine + Tetrahydropteroyltri-L-glutamate (R09365, EC 2.1.1.13, 2.1.1.14). Catalysed by 5-methyltetrahydrofolate--homocysteine methyltransferase: Sulku_0142; 5-methyltetrahydropteroyltriglutamate--homocysteine methyltransferase: Sulku_2714.
- L-Selenomethionine <=> Selenomethionyl-tRNA(Met). ATP + L-Selenomethionine + tRNA(Met) <=> AMP + Diphosphate + Selenomethionyl-tRNA(Met) (R04773, EC 6.1.1.10). Catalysed by methionyl-tRNA synthetase: Sulku_1415.
- 2',3'-Cyclic GMP <=> Guanosine 3'-phosphate. 2',3'-Cyclic GMP + H2O <=> Guanosine 3'-phosphate (R05135, EC 3.1.4.16). Catalysed by 2',3'-cyclic-nucleotide 2'-phosphodiesterase: Sulku_0531.
- Guanosine 3'-phosphate <=> Guanosine. Guanosine 3'-phosphate + H2O <=> Guanosine + Orthophosphate (R02148, EC 3.1.3.6). Catalysed by 5'/3'-nucleotidase: 5'-nucleotidase.
- 1-(1-Alkenyl)-sn-glycero-3-phosphoethanolamine <=> O-1-Alk-1-enyl-2-acyl-sn-glycero-3-phosphoethanolamine. O-1-Alk-1-enyl-2-acyl-sn-glycero-3-phosphoethanolamine + H2O <=> 1-(1-Alkenyl)-sn-glycero-3-phosphoethanolamine + Carboxylate (R07379, EC 3.1.1.4). Catalysed by phospholipase A1/A2: Sulku_2659.
- 1D-chiro-Inositol <=> 1-Keto-D-chiro-inositol. 1D-chiro-Inositol + NAD+ <=> 1-Keto-D-chiro-inositol + NADH + H+ (R09951, EC 1.1.1.369). Catalysed by myo-inositol 2-dehydrogenase / D-chiro-inositol 1-dehydrogenase: Sulku_0157.
- (S)-2-Aminobutanoate <=> 2-Oxobutanoate. (S)-2-Aminobutanoate + 2-Oxoglutarate <=> 2-Oxobutanoate + L-Glutamate (R10991, EC 2.6.1.42). Catalysed by branched-chain amino acid aminotransferase: Sulku_0230.
- H. pylori KDO2-lipid IVA <=> Stearoyl-KDO2-lipid IVA. Octadecanoyl-[acyl-carrier protein] + H. pylori KDO2-lipid IVA <=> Stearoyl-KDO2-lipid IVA + Acyl-carrier protein (R12193, EC 2.3.1.-). Catalysed by Kdo2-lipid IVA lauroyltransferase/acyltransferase: Sulku_1900.
- Acyl-[acyl-carrier protein] <=> Acyl phosphate. Acyl-[acyl-carrier protein] + Orthophosphate <=> Acyl phosphate + Acyl-carrier protein (R12240, EC 2.3.1.274). Catalysed by phosphate acyltransferase: Sulku_2162.
- Acyl-[acyl-carrier protein] + Malonyl-[acyl-carrier protein] <=> 3-Oxoacyl-[acyl-carrier protein] + CO2 + Acyl-carrier protein (R02768, EC 2.3.1.179). Catalysed by 3-oxoacyl-[acyl-carrier-protein] synthase II: Sulku_0365.

[Other genes on the map]
- Sulku_2350: cytochrome c oxidase, cbb3-type, subunit I [K00404; EC 7.1.1.9]
- Sulku_2440: hypothetical protein [K00404; EC 7.1.1.9]
- Sulku_2314: ubiquinol-cytochrome c reductase, iron-sulfur subunit [K00411; EC 7.1.1.8]
- Sulku_0754: H+transporting two-sector ATPase B/B' subunit [K02109]
- Sulku_0757: ATP synthase F1 subcomplex alpha subunit [K02111; EC 7.1.2.2, 7.2.2.1]
- Sulku_0759: ATP synthase F1 subcomplex beta subunit [K02112; EC 7.1.2.2, 7.2.2.1]
- Sulku_0758: ATP synthase F1 subcomplex gamma subunit [K02115]
- Sulku_1899: lipopolysaccharide heptosyltransferase I [K02841; EC 2.4.99.23]
- Sulku_2141: lipopolysaccharide heptosyltransferase II [K02843; EC 2.4.99.24]
- Sulku_2128: O-antigen polymerase [K02847; EC 2.4.99.26]
- Sulku_2251: Peptidoglycan glycosyltransferase [K03587; EC 3.4.16.4]
- Sulku_0485: monofunctional biosynthetic peptidoglycan transglycosylase [K03814; EC 2.4.99.28]
- Sulku_0311: FAD-dependent pyridine nucleotide-disulfide oxidoreductase [K03885; EC 1.6.5.9]
- Sulku_0816: FAD-dependent pyridine nucleotide-disulfide oxidoreductase [K03885; EC 1.6.5.9]
- Sulku_2222: penicillin-binding protein, 1A family [K05366; EC 2.4.99.28, 3.4.16.4]
- Sulku_1424: peptidoglycan glycosyltransferase [K05515; EC 3.4.16.4]
- Sulku_1872: peptidase S11 D-alanyl-D-alanine carboxypeptidase 1 [K07258; EC 3.4.16.4]
- Sulku_2208: peptidase S11 D-alanyl-D-alanine carboxypeptidase 1 [K07258; EC 3.4.16.4]
- Sulku_2459: cytochrome c class I [K08738]

[Modules complete in this genome]
- Valine/isoleucine biosynthesis, pyruvate => valine / 2-oxobutanoate => isoleucine (M00019)
- Cysteine biosynthesis, serine => cysteine (M00021)
- Shikimate pathway, phosphoenolpyruvate + erythrose-4P => chorismate (M00022)
- Tryptophan biosynthesis, chorismate => tryptophan (M00023)
- Histidine biosynthesis, PRPP => histidine (M00026)
- Ornithine biosynthesis, glutamate => ornithine (M00028)
- Adenine ribonucleotide biosynthesis, IMP => ADP,ATP (M00049)
- Guanine ribonucleotide biosynthesis, IMP => GDP,GTP (M00050)
- Pyrimidine ribonucleotide biosynthesis, UMP => UDP/UTP,CDP/CTP (M00052)
- Cytochrome c oxidase, cbb3-type (M00156)
- Deoxyribonucleotide biosynthesis, ADP/GDP/CDP/UDP => dATP/dGTP/dCTP/dUTP (M00053)
- beta-Oxidation, acyl-CoA synthesis (M00086)
- CMP-KDO biosynthesis, ribulose-5P => CMP-KDO (M00063)
- ADP-LDmanHep biosynthesis, sedoheptulose-7P => ADP-LDmanHep (M00064)
- Citrate cycle, first carbon oxidation, oxaloacetate => 2-oxoglutarate (M00010)
- Citrate cycle, second carbon oxidation, 2-oxoglutarate => oxaloacetate (M00011)
- Glycolysis, core module involving three-carbon compounds (M00002)
- Gluconeogenesis, oxaloacetate => fructose-6P (M00003)
- PRPP biosynthesis, ribose-5P => PRPP (M00005)
- NAD biosynthesis, aspartate => quinolinate => NAD (M00115)
- Pentose phosphate pathway, non-oxidative phase, fructose-6P => ribose-5P (M00007)
- Citrate cycle (TCA cycle, Krebs cycle) (M00009)
- Proline biosynthesis, glutamate => proline (M00015)
- Lysine biosynthesis, succinyl-DAP pathway, aspartate => lysine (M00016)
- Threonine biosynthesis, aspartate => homoserine => threonine (M00018)
- Coenzyme A biosynthesis, pantothenate => CoA (M00120)
- Heme biosynthesis, plants and bacteria, glutamate => heme (M00121)
- Biotin biosynthesis, pimeloyl-ACP/CoA => biotin (M00123)
- Reductive citrate cycle (Arnon-Buchanan cycle) (M00173)
- Cytochrome bc1 complex respiratory unit (M00151)
- Assimilatory nitrate reduction, nitrate => ammonia (M00531)
- Sulfur oxidation, SOX system, thiosulfate => sulfate (M00595)
- Isoleucine biosynthesis, threonine => 2-oxobutanoate => isoleucine (M00570)
- F-type ATPase, prokaryotes and chloroplasts (M00157)
- Phosphate acetyltransferase-acetate kinase pathway, acetyl-CoA => acetate (M00579)
- Leucine biosynthesis, 2-oxoisovalerate => 2-oxoisocaproate (M00432)
- Fatty acid biosynthesis, initiation (M00082)
- Fatty acid biosynthesis, elongation (M00083)
- Pyruvate oxidation, pyruvate => acetyl-CoA (M00307)
- Phosphatidylethanolamine (PE) biosynthesis, PA => PS => PE (M00093)
- Nitrogen fixation, nitrogen => ammonia (M00175)
- Arginine biosynthesis, ornithine => arginine (M00844)
- dTDP-L-Rha biosynthesis, Glc-1P => dTDP-L-Rha (M00793)
- Molybdenum cofactor biosynthesis, GTP => molybdenum cofactor (M00880)
- Menaquinone biosynthesis, modified futalosine pathway (M00931)
- UDP-GlcNAc biosynthesis, prokaryotes, Fru-6P => UDP-GlcNAc (M00909)
- UDP-MurNAc biosynthesis, Fru-6P => UDP-MurNAc (M00995)
- PreQ1 biosynthesis, GTP => 7-Aminomethyl-7-deazaguanine (M00988)
- UDP-GlcA/GalA biosynthesis, UDP-Glc => UDP-GlcA => UDP-GalA (M00999)
- CMP-Pse5Ac7Ac biosynthesis, UDP-GlcNAc => CMP-Pse5Ac7Ac (M01007)
- GDP-6-deoxy-Tal biosynthesis, GDP-Man => GDP-6-deoxy-Tal (M01019)

[Related pathways]
- Glycolysis / Gluconeogenesis; Citrate cycle (TCA cycle); Pentose phosphate pathway; Pentose and glucuronate interconversions; Fructose and mannose metabolism; Galactose metabolism; Ascorbate and aldarate metabolism; Fatty acid biosynthesis; Fatty acid degradation; Secondary bile acid biosynthesis; Ubiquinone and other terpenoid-quinone biosynthesis; Oxidative phosphorylation; Arginine biosynthesis; Purine metabolism; Pyrimidine metabolism; Alanine, aspartate and glutamate metabolism; Glycine, serine and threonine metabolism; Monobactam biosynthesis; Cysteine and methionine metabolism; Valine, leucine and isoleucine degradation; Valine, leucine and isoleucine biosynthesis; Lysine biosynthesis; Arginine and proline metabolism; Carbapenem biosynthesis; Histidine metabolism; Tyrosine metabolism; Phenylalanine metabolism; Phenylalanine, tyrosine and tryptophan biosynthesis; Novobiocin biosynthesis; beta-Alanine metabolism; Taurine and hypotaurine metabolism; Selenocompound metabolism; Cyanoamino acid metabolism; D-Amino acid metabolism; Glutathione metabolism; Starch and sucrose metabolism; Amino sugar and nucleotide sugar metabolism; Streptomycin biosynthesis; Polyketide sugar unit biosynthesis; Acarbose and validamycin biosynthesis; Lipopolysaccharide biosynthesis; O-Antigen nucleotide sugar biosynthesis; Exopolysaccharide biosynthesis; Peptidoglycan biosynthesis; Teichoic acid biosynthesis; Glycerolipid metabolism; Inositol phosphate metabolism; Glycerophospholipid metabolism; Ether lipid metabolism; alpha-Linolenic acid metabolism; Pyruvate metabolism; Toluene degradation; Aminobenzoate degradation; Glyoxylate and dicarboxylate metabolism; Nitrotoluene degradation; Propanoate metabolism; Butanoate metabolism; C5-Branched dibasic acid metabolism; One carbon pool by folate; Methane metabolism; Carbon fixation by Calvin cycle; Other carbon fixation pathways; Thiamine metabolism; Riboflavin metabolism; Vitamin B6 metabolism; Nicotinate and nicotinamide metabolism; Pantothenate and CoA biosynthesis; Biotin metabolism; Folate biosynthesis; Atrazine degradation; Porphyrin metabolism; Terpenoid backbone biosynthesis; Nitrogen metabolism; Sulfur metabolism; Biosynthesis of various plant secondary metabolites
